Folate biosynthesis in Streptobacillus moniliformis
Subsystem of 34105.52 (emmamglass/PATHGENN), a genome-scale metabolic model of Streptobacillus moniliformis. It holds 5 reactions and 3 genes.
The model file names no subsystems; reactions are grouped by the subsystem or pathway that their identifiers have in BiGG, VMH, KEGG or MetaCyc, so a group may be only a fragment of its pathway.
The model names genes by KEGG entries, such as acit:HPK19_00685. These are probably homologs, not this organism's own genes.

1. Molybdenum Cofactor Biosynthesis Protein 1, EC 4.1.99.18
   H2O + GTP => 8-amino-2,12,12-trihydroxy-4,4a,5a,6,9,10,11,11a,12,12a-decahydro-[1,3,2]dioxaphosphinino[4',5':5,6]pyrano[3,2-g]pteridine 2-oxide + PPi + H+  (cytosol)
   Genes: acit:HPK19_00685 or spsy:AZE41_20175

2. Gtp 8,9-Hydrolase, EC 3.5.4.16
   H2O + GTP => Formamidopyrimidine nucleoside triphosphate + H+  (cytosol)
   Genes: smf:Smon_1111

3. Formamidopyrimidine Nucleoside Triphosphate Amidohydrolase, EC 3.5.4.16
   H2O + Formamidopyrimidine nucleoside triphosphate <=> 2,5-Diaminopyrimidine nucleoside triphosphate + Formate + H+  (cytosol)
   Genes: smf:Smon_1111

4. 2,5-Diaminopyrimidine Nucleoside Triphosphate Mutase, EC 3.5.4.16
   2,5-Diaminopyrimidine nucleoside triphosphate <=> 2,5-Diamino-6-(5'-triphosphoryl-3',4'-trihydroxy-2'-oxopentyl)- amino-4-oxopyrimidine  (cytosol)
   Genes: smf:Smon_1111

5. 2-Amino-4-Hydroxy-6-(Erythro-1,2,3-Trihydroxypropyl) Dihydropteridine Triphosphate Hydrolase, EC 3.5.4.16
   2,5-Diamino-6-(5'-triphosphoryl-3',4'-trihydroxy-2'-oxopentyl)- amino-4-oxopyrimidine => 7,8-Dihydroneopterin 3'-triphosphate + H2O  (cytosol)
   Genes: smf:Smon_1111